Benzoate degradation in Pseudomonas fluorescens WH6
Subsystem of AGORA2 Pseudomonas fluorescens WH6, a genome-scale metabolic model of Pseudomonas fluorescens WH6, version 2.01. It holds 9 reactions and 17 genes.
Reactions are grouped by the subsystem they have in other AGORA2 strains.

1. 2-Oxo-2,5-dihydrofuran-5-acetate delta3-delat2-isomerase (25K5O2AI), EC 5.3.3.4
   Muconolactone <=> 5-Oxo-4,5-dihydrofuran-2-acetate  (cytoplasm)
   Genes: PFWH6_RS23920 or PFWH6_RS13400

2. 3-oxoadipate enol-lactone hydrolase (OXOAEL), EC 3.1.1.24
   5-Oxo-4,5-dihydrofuran-2-acetate + H2O => 3-Oxoadipate + H+  (cytoplasm)
   Genes: PFWH6_RS08655 or PFWH6_RS15620 or PFWH6_RS06730

3. protocatechuate 3,4-dioxygenase (34DCCBR), EC 1.13.11.3
   Protocatechuate + O2 => 3-Carboxy-cis,cis-muconate + 2 H+  (cytoplasm)
   Genes: PFWH6_RS06715 or PFWH6_RS06710

4. 2-Carboxy-2,5-dihydro-5-oxofuran-2-acetate lyase (decyclizing) (PCAB), EC 5.5.1.2
   2-Carboxy-2,5-dihydro-5-oxofuran-2-acetate <=> 3-Carboxy-cis,cis-muconate + H+  (cytoplasm)
   Genes: PFWH6_RS06725

5. benzoate 1,2-dioxygenase (BZ12DOX), EC 1.14.12.10
   benzoate + H+ + NADH + O2 => cis-1,2-dihydroxycyclohexa-3,5-diene-1-carboxylate + NAD+  (cytoplasm)
   Genes: PFWH6_RS23945 or PFWH6_RS23940

6. Benzoate 1,2-dioxygenase, NADP (BZ12DOXy), EC 1.14.12.10
   benzoate + H+ + NADPH + O2 => cis-1,2-dihydroxycyclohexa-3,5-diene-1-carboxylate + NADP+  (cytoplasm)
   Genes: PFWH6_RS23945 or PFWH6_RS23940

7. catechol 1,2-dioxygenase (CATDOX), EC 1.13.11.1
   Catechol + O2 => cis,cis-Muconate + H+  (cytoplasm)
   Genes: PFWH6_RS13395 or PFWH6_RS23915

8. muconate cycloisomerase (MUCCYCI), EC 5.5.1.1
   cis,cis-Muconate + H+ <=> mucolactone  (cytoplasm)
   Genes: PFWH6_RS23925 or PFWH6_RS13405

9. 4-carboxymuconolactone decarboxylase (CMLDC), EC 4.1.1.44
   2-Carboxy-2,5-dihydro-5-oxofuran-2-acetate + H+ => 5-Oxo-4,5-dihydrofuran-2-acetate + CO2  (cytoplasm)
   Genes: PFWH6_RS06735 or PFWH6_RS09435 or PFWH6_RS04190